Pathway: Biosynthesis of various plant secondary metabolites - Solibacillus silvestris DSM 12223
KEGG pathway ssil00999
Organism: Solibacillus silvestris DSM 12223 (Prokaryotes > Bacteria > Bacilli > Solibacillus)
Projected from a reference pathway through KEGG orthologs, so not all of it need apply to this organism.
Class: Metabolism > Biosynthesis of other secondary metabolites

Reactions
L-Methionine => S-Adenosyl-L-methionine. Orthophosphate + Diphosphate + S-Adenosyl-L-methionine <=> ATP + L-Methionine + H2O (R00177, EC 2.5.1.6). Catalysed by S-adenosylmethionine synthetase: SOLI23_12740.
3-Dehydroshikimate => 3,5-Dehydroshikimate. 3-Dehydroshikimate + NADP+ <=> 3,5-Dehydroshikimate + NADPH + H+ (R12885, EC 1.1.1.25). Catalysed by shikimate dehydrogenase: SOLI23_11150.
